Glyoxylate and dicarboxylate metabolism in Enterococcus faecalis 7330082 2
Subsystem of AGORA2 Enterococcus faecalis 7330082 2, a genome-scale metabolic model of Enterococcus faecalis 7330082 2, version 2.01. It holds 3 reactions and 2 genes.

- 2-phosphonatoglycolate(3-) + H2O => glycolate + phosphate in the cytosol. Phosphoglycolate Phosphatase (EC 3.1.3.18), encoded by Q9Q_RS14380. MetaNetX MNXR4193.
- 2-Hydroxy-3-oxopropanoate + H+ + NADH => D-glycerate + NAD+ in the cytosol. tartronate semialdehyde reductase irreversible, encoded by Q9Q_RS11105.
- 2-Hydroxy-3-oxopropanoate + H+ + NADPH <=> D-glycerate + NADP+ in the cytosol. tartronate semialdehyde reductase, NADP (EC 1.1.1.60), encoded by Q9Q_RS11105. MetaNetX MNXR6034.